Pyruvate metabolism in an organism or community that the file does not name
Subsystem of SRR9275086.asm1 (Gibbons-Lab/2021_microbiome_course_data), a genome-scale metabolic model of an organism or community that the file does not name. It holds 11 reactions and 13 genes.
The model file names no subsystems; reactions are grouped by the subsystem or pathway that their identifiers have in BiGG, VMH, KEGG or MetaCyc, so a group may be only a fragment of its pathway.

reaction | equation | compartment | EC | gene rule | PMID
Acetate kinase | Acetate + ATP ⇌ Acetyl phosphate + ADP | cytosol | 2.7.2.1, 2.7.2.15 | k141_29_36 or k141_47_532 | -
Phosphotransacetylase | Acetyl-CoA + Phosphate ⇌ Acetyl phosphate + CoA | cytosol | 2.3.1.8 | k141_29_35 | -
Aldose reductase (acetol) | Acetol cytosol + H+ + NADPH → (S)-Propane-1,2-diol + NADP+ | cytosol | - | k141_14_18 or k141_28_242 or k141_47_322 | -
Lactate racemase | L-Lactate ⇌ D-Lactate | cytosol | 5.1.2.1 | k141_28_192 | -
D-lactate dehydrogenase | D-Lactate + NAD+ ⇌ H+ + NADH + Pyruvate | cytosol | 1.1.1.28 | k141_47_311 | -
Pyruvate formate lyase | CoA + Pyruvate → Acetyl-CoA + Formate | cytosol | 2.3.1.54 | k141_12_11 or k141_12_12 or k141_4_22 or (k141_12_11 and k141_12_12) | -
Acetaldehyde dehydrogenase (acetylating) | Acetaldehyde + CoA + NAD+ ⇌ Acetyl-CoA + H+ + NADH | cytosol | 1.2.1.10 | k141_47_322 | -
Pyruvate flavodoxin oxidoreductase | CoA + Flavodoxin (oxidized) - obsolete + H+ + Pyruvate → Acetyl-CoA + CO2 + Flavodoxin (reduced) - obsolete | cytosol | 1.2.7.-, 1.2.7.1 | - | -
Sodium transport out via ABC system | ATP [cytosol] + H2O [cytosol] + Sodium [cytosol] → ADP [cytosol] + H+ [cytosol] + Sodium [extracellular space] + Phosphate [cytosol] | several | 3.6.3.15, 3.6.3.7 | k141_28_117 | -
Alcohol dehydrogenase  reverse rxn  acetaldehyde   ethanol | Acetaldehyde + H+ + NADH ⇌ Ethanol + NAD+ | cytosol | 1.1.1.1, 1.1.1.71 | k141_47_405 | -
Alcohol dehydrogenase (ethanol) | Ethanol + NAD+ ⇌ Acetaldehyde + H+ + NADH | cytosol | 1.1.1.1, 1.1.1.71 | k141_47_322 or k141_47_405 | -